Valine, leucine and isoleucine biosynthesis in Agathobaculum desmolans (metagenomic species pangenome msp_0952)
Subsystem of Gut microbiome atlas model msp_0952, a genome-scale metabolic model of Agathobaculum desmolans (metagenomic species pangenome msp_0952). It holds 9 reactions.
The model file names no subsystems; reactions are grouped by the subsystem or pathway that their identifiers have in BiGG, VMH, KEGG or MetaCyc, so a group may be only a fragment of its pathway.

- NADH + CO2 + 2-Oxobutyrate <-> NAD + D-erythro-3-Methylmalate in the cytosol. rxn00735 (EC 1.1.1.85), no gene assigned.
- H2O + Citraconate <-> D-erythro-3-Methylmalate in the cytosol. rxn02751, no gene assigned.
- H2O + Acetyl-CoA + 3-Methyl-2-oxobutanoate -> CoA + H+ + 2-Isopropylmalate in the cytosol. 3-Carboxy-3-hydroxy-4-methylpentanoate 3-methyl-2-oxobutanoate-lyase (EC 2.3.3.13, 4.1.3.12), no gene assigned.
- 2-Isopropylmalate <-> H2O + 2-Isopropylmaleate in the cytosol. 2-Isopropylmalate hydro-lyase (EC 4.2.1.33), no gene assigned.
- 3-Isopropylmalate <-> H2O + 2-Isopropylmaleate in the cytosol. 3-Isopropylmalate hydro-lyase (EC 4.2.1.33), no gene assigned.
- D-Citramalate <-> H2O + Citraconate in the cytosol. (R)-2-Methylmalate hydro-lyase (EC 4.2.1.35), no gene assigned.
- NAD + 3-Isopropylmalate <-> NADH + H+ + 2-isopropyl-3-oxosuccinate in the cytosol. 3-Isopropylmalate:NAD+ oxidoreductase (EC 1.1.1.85), no gene assigned.
- 2,3-Dihydroxy-3-methylvalerate -> H2O + 3MOP in the cytosol. (R)-2,3-Dihydroxy-3-methylpentanoate hydro-lyase (EC 4.2.1.9), no gene assigned.
- Pyruvate + H+ + 2-Oxobutyrate -> CO2 + 2-Aceto-2-hydroxybutanoate in the cytosol. 2-aceto-2-hydroxybutanoate synthase (EC 4.1.3.18), no gene assigned.